carve_LBmedium_gram_Btheta (inestm28/BioinformaticsDissertation2022): Alternate Carbon and Nitrogen source, Amines and Polyamines Metabolism
Organism: an organism or community that the file does not name
5 reactions and 1 gene.
The model file names no subsystems; reactions are grouped by the subsystem or pathway that their identifiers have in BiGG, VMH, KEGG or MetaCyc, so a group may be only a fragment of its pathway.

reaction | equation | compartment | EC | gene rule | PMID
CHOLINE-SULFATASE-RXN | Choline sulfate + H2O -> Choline + H+ + Sulfate | cytosol | 3.1.6.6 | WP_158257889.1 | -
Carnitine 3 dehydrogenase | L-Carnitine + NAD+ -> 3 dehydrocarnitine + H+ + NADH | cytosol | - | - | -
3 oxoacid CoA transferase  Succinyl CoA dehydrocarnitine | 3 dehydrocarnitine + Succinyl-CoA -> 3 dehydrocarnitine coenzyme A + Succinate | cytosol | - | - | -
Glycine betaine CoA C acetyltransferase | CoA + 3 dehydrocarnitine coenzyme A <-> Acetyl-CoA + Glycine betaine coenzyme A | cytosol | - | - | -
Glycine betaine CoA thioesterase | Glycine betaine coenzyme A + H2O -> CoA + Glycine betaine + H+ | cytosol | - | - | -